# Triacylglycerol Degradation TG(20:1(11Z)/16:0/18:1(9Z)) (SMP0013619, PW014483)

Organism: Arabidopsis thaliana
Category: Metabolic

## Summary
In higher plants, the primary seed storage reserve is triacylglycerol rather than carbohydrates. Thus, triacylglycerol degradation is an important pathway from which plants obtain energy for growth. First, triacylglycerol lipase, an enzyme localized to the oil body (storage vacuole) membrane, catalyzes the conversion of a triglyceride into a 1,2-diglyceride. Second, the predicted enzyme diglyceride lipase (coloured orange in the image) is theorized to catalyze the conversion of a 1,2-diglyceride iinto a 2-acylglycerol. Third, a 2-acylglycerol is spontaneously converted into a 1-monoglyceride. Fourth, acylhydrolase catalyzes the conversion of a 1-monoglyceride into glycerol. Fifth, glycerol kinase catalyzes the conversion of glycerol into glycerol 3-phosphate. Sixth, glycerol-3-phosphate dehydrogenase (coloured dark green in the image), localized to the mitochondrial inner membrane, catalyzes the conversion of glycerol 3-phosphate into glycerone phosphate.

## Proteins
glycerol kinase (NHO1, Q9M8L4); acylhydrolase (DSEL, O49523); glycerol 3-phosphate transporter (?, Z0Z000); glycerol-3-phosphate dehydrogenase (SDP6, Q9SS48); diglyceride lipase (?, Z0Z000); triacylglycerol lipase (SDP1, Q9LZA6)

## Metabolites
11Z-Eicosenoic acid; Adenosine diphosphate; Adenosine triphosphate; DG(20:1(11Z)/16:0/0:0); Glycerol; Glycerol 3-phosphate; Glycerone phosphate; Hydrogen Ion; MG(0:0/16:0/0:0); MG(16:0/0:0/0:0); Oleic acid; Palmitic acid; TG(20:1(11Z)/16:0/18:1(9Z)); Water; an electron-transfer quinone; electron-transfer quinol

## Reactions and transport
1. Water + TG(20:1(11Z)/16:0/18:1(9Z)) => Oleic acid + Hydrogen Ion + DG(20:1(11Z)/16:0/0:0); enzyme: triacylglycerol lipase (SDP1); EC 3.1.1.3
2. Water + DG(20:1(11Z)/16:0/0:0) => Hydrogen Ion + MG(0:0/16:0/0:0) + 11Z-Eicosenoic acid; enzyme: diglyceride lipase (?); EC 3.1.1.34/3.1.1.79
3. MG(0:0/16:0/0:0) => MG(16:0/0:0/0:0); spontaneous
4. Water + MG(16:0/0:0/0:0) => Glycerol + Palmitic acid + Hydrogen Ion; enzyme: acylhydrolase (DSEL); EC 3.1.1.23
5. Glycerol + Adenosine triphosphate <=> Adenosine diphosphate + Hydrogen Ion + Glycerol 3-phosphate; enzyme: glycerol kinase (NHO1); EC 2.7.1.30
6. Transport: Glycerol 3-phosphate [Cytosol] => Glycerol 3-phosphate [Mitochondrial Inner Membrane]; transporter: glycerol 3-phosphate transporter (?)
7. Glycerol 3-phosphate + an electron-transfer quinone => Glycerone phosphate + electron-transfer quinol; enzyme: glycerol-3-phosphate dehydrogenase (SDP6); EC 1.1.5.3

## Linked pathways
diacylglycerol and triacylglycerol biosynthesis via TG(20:1(11Z)/16:0/18:1(9Z))

## References
PMID 22303259, PMID 21477884, PMID 14756771, PMID 12586344